zebraGEM2_model (sysbiolux/IDARE-QuickStart): Fatty acid activation
Organism: an organism or community that the file does not name
5 reactions and 4 genes.
The model file names no subsystems; reactions are grouped by the subsystem or pathway that their identifiers have in BiGG, VMH, KEGG or MetaCyc, so a group may be only a fragment of its pathway.

- ATP [cytoplasm] + CoA [cytoplasm] + Hexadecanoate (n-C16:0) [membrane] <-> AMP [cytoplasm] + Palmitoyl-CoA (n-C16:0CoA) [membrane] + Diphosphate [cytoplasm]. Palmitate:CoA ligase (AMP-forming) [cytosol] (EC 6.2.1.3), encoded by acsbg2.
- ATP + CoA + Arachidic acid -> AMP + Arachidyl-CoA + Diphosphate in the cytoplasm. fatty-acid--CoA ligase [cytosol], encoded by acsl1b or acsl5 or acsl1a.
- ATP [cytoplasm] + CoA [cytoplasm] + Stearidonic acid [membrane] <-> AMP [cytoplasm] + Strdnccoa c [membrane] + Diphosphate [cytoplasm]. Stearidonic acid:CoA ligase (AMP-forming) [mitochondrial outer membrane], encoded by acsl1b or acsl5 or acsl1a.
- ATP [cytoplasm] + CoA [cytoplasm] + Linolenate [membrane] <-> AMP [cytoplasm] + Lnlncacoa c [membrane] + Diphosphate [cytoplasm]. Linolenate:CoA ligase (AMP-forming) [mitochondrial outer membrane] (EC 6.2.1.3), encoded by acsl1b or acsl5 or acsl1a.
- ATP [cytoplasm] + CoA [cytoplasm] + Linoleate [membrane] <-> AMP [cytoplasm] + Lnlccoa c [membrane] + Diphosphate [cytoplasm]. Linoenate:CoA ligase (AMP-forming) [mitochondrial outer membrane] (EC 6.2.1.3), encoded by acsl1b or acsl5 or acsl1a.

Genes: acsbg2, acsl1b, acsl5, acsl1a